# De Novo Triacylglycerol Biosynthesis TG(18:0/22:6(4Z,7Z,10Z,13Z,16Z,19Z)/14:1(9Z)) (SMP0018843, PW019718)

Organism: Homo sapiens
Category: Metabolite Pathway / Metabolic

## Summary
A triglyceride (TG, triacylglycerol, TAG, or triacylglyceride) is an ester derived from glycerol and three fatty acids. Triglycerides are the main constituents of body fat in humans and other animals, as well as vegetable fat. They are also present in the blood to enable the bidirectional transference of adipose fat and blood glucose from the liver, and are a major component of human skin oils. (Wikipedia) De novo biosynthesis of triglycerides is also known as the phosphatidic acid pathway, and it is mainly associated with the liver and adipose tissue. All membrane-localized enzymes are coloured dark green in the image. First, dihydroxyacetone phosphate (or glycerone phosphate) from glycolysis is used by the cytosolic enzyme glycerol-3-phosphate dehydrogenase [NAD(+)] to synthesize sn-glycerol 3-phosphate. Second, the mitochondrial outer membrane enzyme glycerol-3-phosphate acyltransferase esterifies an acyl-group to the sn-1 position of sn-glycerol 3-phosphate to form 1-acyl-sn-glycerol 3-phosphate (lysophosphatidic acid or LPA). The next three steps are localized to the endoplasmic reticulum membrane. The enzyme 1-acyl-sn-glycerol-3-phosphate acyltransferase converts LPA into phosphatidic acid (1,2-diacyl-sn-glycerol 3-phosphate) by esterifying an acyl-group to the sn-2 position of the glycerol backbone. Next, magnesium-dependent phosphatidate phosphatase catalyzes the conversion of phosphatidic acid into diacylglycerol. Last, the enzyme diacylglycerol O-acyltransferase synthesizes triacylglycerol from diacylglycerol and a fatty acyl-CoA.

## Proteins
Glycerol-3-phosphate acyltransferase 1, mitochondrial (GPAM, Q9HCL2); Glycerol-3-phosphate dehydrogenase [NAD(+)], cytoplasmic (GPD1, P21695); 1-acyl-sn-glycerol-3-phosphate acyltransferase alpha (AGPAT1, Q99943); Diacylglycerol O-acyltransferase 1 (DGAT1, O75907); Phosphatidate phosphatase LPIN1 (LPIN1, Q14693)

## Metabolites
Coenzyme A; DG(18:0/22:6(4Z,7Z,10Z,13Z,16Z,19Z)/0:0); Dihydroxyacetone phosphate; Docosahexaenoyl-CoA; Glycerol 3-phosphate; Hydrogen Ion; LPA(18:0/0:0); Myristoleoyl-CoA; NAD; NADH; PA(18:0/22:6(4Z,7Z,10Z,13Z,16Z,19Z)); Phosphate; Stearoyl-CoA; TG(18:0/22:6(4Z,7Z,10Z,13Z,16Z,19Z)/14:1(9Z)); Water

## Reactions
1. NADH + Dihydroxyacetone phosphate + Hydrogen Ion => NAD + Glycerol 3-phosphate; catalysed by Glycerol-3-phosphate dehydrogenase [NAD(+)], cytoplasmic (GPD1)
2. Stearoyl-CoA + Glycerol 3-phosphate => Coenzyme A + LPA(18:0/0:0); catalysed by Glycerol-3-phosphate acyltransferase 1, mitochondrial (GPAM)
3. Docosahexaenoyl-CoA + LPA(18:0/0:0) => Coenzyme A + PA(18:0/22:6(4Z,7Z,10Z,13Z,16Z,19Z)); catalysed by 1-acyl-sn-glycerol-3-phosphate acyltransferase alpha (AGPAT1)
4. Water + PA(18:0/22:6(4Z,7Z,10Z,13Z,16Z,19Z)) => DG(18:0/22:6(4Z,7Z,10Z,13Z,16Z,19Z)/0:0) + Phosphate; catalysed by Phosphatidate phosphatase LPIN1 (LPIN1)
5. DG(18:0/22:6(4Z,7Z,10Z,13Z,16Z,19Z)/0:0) + Myristoleoyl-CoA => Coenzyme A + TG(18:0/22:6(4Z,7Z,10Z,13Z,16Z,19Z)/14:1(9Z)); catalysed by Diacylglycerol O-acyltransferase 1 (DGAT1)

## Linked pathways
Glycolysis via Dihydroxyacetone phosphate

## References
PMID 18238778, PMID 21873652, PMID 16214399, PMID 8944226, PMID 24549054, PMID 7772607, PMID 14702039, PMID 17974005